One subsystem of 1_base (AuReMe/MeneVal), a genome-scale metabolic model of an organism or community that the file does not name: 3 reactions and 5 genes.

- α-D-glucosamine 6-phosphate + H2O ⇌ β-D-fructofuranose 6-phosphate + ammonium in the cytosol. Glucosamine-6-phosphate isomerase, encoded by (c0753) or (c4640).
- ATP + N-Acetyl-D-glucosamine → N-acetyl-D-glucosamine 6-phosphate + H+ + ADP in the cytosol. D-Mannitol:NAD+ 2-oxidoreductase, encoded by c1394.
- N-acetyl-D-glucosamine 6-phosphate + H2O → D-glucosamine 6-phosphate + acetate in the cytosol. N-acetylglucosamine-6-phosphate deacetylase, encoded by (c0752) or (c3892).

Subsystem: chitin derivatives degradation